Citrate cycle (TCA cycle) in Saccharomyces cerevisiae S288C
Subsystem of iFF708 (Sophlechim/Modelagem-in-silico-de-plataformas-microbianas-em-escala-gen-mica), a genome-scale metabolic model of Saccharomyces cerevisiae S288C. It holds 15 reactions and 12 genes.

1. Isocitrate dehydrogenase [NADP] (IDP3_1), EC 1.1.1.42
   NADP(+)_C21H28N7O17P3 + isocitrate_C6H8O7 → NADPH_C21H30N7O17P3 + oxalosuccinate_C6H6O7  (cytosol)
   Genes: IDP3 [YNL009W]

2. Isocitrate dehydrogenase [NADP] (IDP3_2), EC 1.1.1.42
   oxalosuccinate_C6H6O7 → CO2_CO2 + 2-oxoglutarate_C5H6O5  (cytosol)
   Genes: IDP3 [YNL009W]

3. Isocitrate dehydrogenase [NADP], cytoplasmic (IDP2_2), EC 1.1.1.42
   oxalosuccinate_C6H6O7 → CO2_CO2 + 2-oxoglutarate_C5H6O5  (cytosol)
   Genes: IDP2 [YLR174W]

4. Citrate synthase 3 (CIT3), EC 2.3.3.1
   oxaloacetate_C4H4O5 + acetyl-CoA_C23H38N7O17P3S → citrate_C6H8O7 + coenzyme A_C21H36N7O16P3S  (mitochondrion)
   Genes: CIT3 [YPR001W]

5. Probable aconitate hydratase 2 (ACO2), EC 4.2.1.3
   citrate_C6H8O7 ⇌ isocitrate_C6H8O7  (mitochondrion)
   Genes: ACO2 [YJL200C]

6. Isocitrate dehydrogenase [NADP], mitochondrial (IDP1_1), EC 1.1.1.42
   isocitrate_C6H8O7 + NADP(+)_C21H28N7O17P3 → NADPH_C21H30N7O17P3 + oxalosuccinate_C6H6O7  (mitochondrion)
   Genes: IDP1 [YDL066W]

7. Isocitrate dehydrogenase [NADP], mitochondrial (IDP1_2), EC 1.1.1.42
   oxalosuccinate_C6H6O7 → CO2_CO2 + 2-oxoglutarate_C5H6O5  (mitochondrion)
   Genes: IDP1 [YDL066W]

8. Alpha-ketoglutarate dehydrogenase (KGD1), EC 1.2.4.2
   2-oxoglutarate_C5H6O5 + coenzyme A_C21H36N7O16P3S + NAD(+)_C21H27N7O14P2 → CO2_CO2 + succinyl-CoA_C25H40N7O19P3S + NADH_C21H29N7O14P2  (mitochondrion)
   Genes: KGD1 [YIL125W]

9. Succinyl-CoA ligase [ADP-forming] subunit beta, mitochondrial (LSC2), EC 6.2.1.5
   ATP_C10H16N5O13P3 + succinate_C4H6O4 + coenzyme A_C21H36N7O16P3S ⇌ phosphate_H3O4P + ADP_C10H15N5O10P2 + succinyl-CoA_C25H40N7O19P3S  (mitochondrion)
   Genes: LSC2 [YGR244C]

10. Succinyl-CoA ligase [ADP-forming] subunit alpha, mitochondrial (LSC1), EC 6.2.1.5
   ATP_C10H16N5O13P3 + itaconate_C5H6O4 + coenzyme A_C21H36N7O16P3S ⇌ phosphate_H3O4P + ADP_C10H15N5O10P2 + itaconyl-CoA_C26H40N7O19P3S  (mitochondrion)
   Genes: LSC1 [YOR142W]

11. Isocitrate dehydrogenase [NAD] subunit 1, mitochondrial (IDH1), EC 1.1.1.41
   isocitrate_C6H8O7 + NAD(+)_C21H27N7O14P2 → CO2_CO2 + 2-oxoglutarate_C5H6O5 + NADH_C21H29N7O14P2  (mitochondrion)
   Genes: IDH1 [YNL037C]

12. Aconitate hydratase, mitochondrial (ACO1), EC 4.2.1.3
   citrate_C6H8O7 ⇌ isocitrate_C6H8O7  (mitochondrion)
   Genes: ACO1 [YLR304C]

13. Citrate synthase, peroxisomal (CIT2), EC 2.3.3.1
   acetyl-CoA_C23H38N7O17P3S + oxaloacetate_C4H4O5 → citrate_C6H8O7 + coenzyme A_C21H36N7O16P3S  (cytosol)
   Genes: CIT2 [YCR005C]

14. Citrate synthase, mitochondrial (CIT1), EC 2.3.3.1
   oxaloacetate_C4H4O5 + acetyl-CoA_C23H38N7O17P3S → citrate_C6H8O7 + coenzyme A_C21H36N7O16P3S  (mitochondrion)
   Genes: CIT1 [YNR001C]

15. Isocitrate dehydrogenase [NADP], cytoplasmic (IDP2_1), EC 1.1.1.42
   NADP(+)_C21H28N7O17P3 + isocitrate_C6H8O7 → NADPH_C21H30N7O17P3 + oxalosuccinate_C6H6O7  (cytosol)
   Genes: IDP2 [YLR174W]

Genes: IDP3, IDP1, IDH1, CIT3, CIT2, CIT1, ACO2, ACO1, IDP2, LSC2, LSC1, KGD1